One subsystem of metaCycRxns (SysBioChalmers/RAVEN), a genome-scale metabolic model of an organism or community that the file does not name: 6 reactions.

1. Ethanol:NAD+ oxidoreductase, EC 1.1.1.1
   Ethanol + NAD <-> Acetaldehyde + NADH + H+

2. Acetate:CoA ligase (AMP-forming), EC 6.2.1.1
   Acetate + ATP + CoA -> Acetyl-CoA + AMP + PPi

3. L-Malate glyoxylate-lyase (CoA-acetylating), EC 2.3.3.9
   Acetyl-CoA + Glyoxalate + H2O -> CoA + L-Malate + H+

4. (S)-Malate:NADP+ oxidoreductase(oxaloacetate-decarboxylating), EC 1.1.1.38
   L-Malate + NAD -> CO2 + NADH + Pyruvate

5. Pyruvate carboxy-lyase, EC 4.1.1.1
   H+ + Pyruvate -> Acetaldehyde + CO2

6. chitin amidohydrolase, EC 3.5.1.41
   (1->4)-2-acetamido-2-deoxy-beta-D-glucan + n WATER -> beta-1,4-poly-D-glucosamine + n ACET

Subsystem: chitin degradation to ethanol